Organism: Bos taurus
Category: Metabolite Pathway / Metabolic
Propagated by homology from SMP0017957

## Description
A triglyceride (TG, triacylglycerol, TAG, or triacylglyceride) is an ester derived from glycerol and three fatty acids. Triglycerides are the main constituents of body fat in humans and other animals, as well as vegetable fat. They are also present in the blood to enable the bidirectional transference of adipose fat and blood glucose from the liver, and are a major component of human skin oils. (Wikipedia) De novo biosynthesis of triglycerides is also known as the phosphatidic acid pathway, and it is mainly associated with the liver and adipose tissue. All membrane-localized enzymes are coloured dark green in the image. First, dihydroxyacetone phosphate (or glycerone phosphate) from glycolysis is used by the cytosolic enzyme glycerol-3-phosphate dehydrogenase [NAD(+)] to synthesize sn-glycerol 3-phosphate. Second, the mitochondrial outer membrane enzyme glycerol-3-phosphate acyltransferase esterifies an acyl-group to the sn-1 position of sn-glycerol 3-phosphate to form 1-acyl-sn-glycerol 3-phosphate (lysophosphatidic acid or LPA). The next three steps are localized to the endoplasmic reticulum membrane. The enzyme 1-acyl-sn-glycerol-3-phosphate acyltransferase converts LPA into phosphatidic acid (1,2-diacyl-sn-glycerol 3-phosphate) by esterifying an acyl-group to the sn-2 position of the glycerol backbone. Next, magnesium-dependent phosphatidate phosphatase catalyzes the conversion of phosphatidic acid into diacylglycerol. Last, the enzyme diacylglycerol O-acyltransferase synthesizes triacylglycerol from diacylglycerol and a fatty acyl-CoA.

## Reactions among these elements
1. Dihydroxyacetone phosphate + NADH => Glycerol 3-phosphate + NAD; catalyst: Glycerol-3-phosphate dehydrogenase [NAD(+)], cytoplasmic (GPD1)
2. LysoPA(16:0/0:0) + Linoleoyl-CoA => Coenzyme A + PA(16:0/18:2(9Z,12Z)); catalyst: 1-Acyl-sn-glycerol-3-phosphate acyltransferase (AGPAT1)
3. PA(16:0/18:2(9Z,12Z)) + Water => DG(16:0/18:2(9Z,12Z)/0:0) + Phosphate; catalyst: Phosphatidate phosphatase
4. DG(16:0/18:2(9Z,12Z)/0:0) + Oleoyl-CoA => TG(16:0/18:2(9Z,12Z)/18:1(9Z)) + Coenzyme A; catalyst: Diacylglycerol O-acyltransferase

## Proteins
Glycerol-3-phosphate dehydrogenase [NAD(+)], cytoplasmic (GPD1, Q5EA88)

## Metabolites
Coenzyme A; DG(16:0/18:2(9Z,12Z)/0:0); Dihydroxyacetone phosphate; Glycerol 3-phosphate; Hydrogen Ion; Linoleoyl-CoA; LysoPA(16:0/0:0); NAD; NADH; Oleoyl-CoA; PA(16:0/18:2(9Z,12Z)); Phosphate; TG(16:0/18:2(9Z,12Z)/18:1(9Z)); Water

## References
PMID 16305752, PMID 16276094, PMID 11860120, PMID 19393038, PMID 11827942, PMID 12077321

Pathway: De Novo Triacylglycerol Biosynthesis TG(16:0/18:2(9Z,12Z)/18:1(9Z)) (SMP0151994)